ModelinRefCondition_dgdg160_c (bgoli/cbmpy-dev): Vitamins and Cofactor Biosynthesis
Organism: an organism or community that the file does not name
4 reactions.
The model file names no subsystems; reactions are grouped by the subsystem or pathway that their identifiers have in BiGG, VMH, KEGG or MetaCyc, so a group may be only a fragment of its pathway.

1. cob(II)yrinic acid a,c-diamide reductase
   NADH + 2 Cob(II)yrinate a,c diamide -> H+ + NAD+ + 2 Cob(I)yrinate a,c diamide  (cytosol)

2. phosphopantothenate-cysteine ligase, EC 6.3.2.5
   CTP + L-Cysteine + D-4'-Phosphopantothenate -> H+ + Phosphate + CDP + N-((R)-4-Phosphopantothenoyl)-L-cysteine  (cytosol)

3. adenosylcobinamide-phosphate synthase, EC 6.3.1.10
   ATP + Adenosyl cobyrinate hexaamide, Adenosylcobyric acid + D-1-Aminopropan-2-ol O-phosphate -> ADP + H+ + Adenosyl cobinamide phosphate + Phosphate  (cytosol)

4. adenosylcobinamide-phosphate synthase, EC 6.3.1.10
   ATP + Adenosyl cobyrinate hexaamide, Adenosylcobyric acid + 1-Aminopropan-2-ol -> ADP + H+ + Phosphate + Adenosyl cobinamide  (cytosol)